Generated from BioCyc Pathway/Genome Database (djinnome/ecol316435-wgscyc): pyruvate fermentation to butanoate
Organism: an organism or community that the file does not name
4 reactions.
The model file names no subsystems; reactions are grouped by the subsystem or pathway that their identifiers have in BiGG, VMH, KEGG or MetaCyc, so a group may be only a fragment of its pathway.

1. (S)-3-Hydroxybutanoyl-CoA:NAD+ oxidoreductase
   (S)-3-hydroxybutanoyl-CoA: C25H38N7O18P3S + NAD+: C21H26N7O14P2 <=> acetoacetyl-CoA: C25H36N7O18P3S + NADH: C21H27N7O14P2 + H+: H  (CCO-CYTOSOL)

2. pyruvate oxidoreductase
   pyruvate: C3H3O3 + coenzyme A: C21H32N7O16P3S + an oxidized ferredoxin: <=> acetyl-CoA: C23H34N7O17P3S + CO2: CO2 + a reduced ferredoxin: + H+: H  (CCO-CYTOSOL)

3. (S)-3-Hydroxybutanoyl-CoA hydro-lyase
   (S)-3-hydroxybutanoyl-CoA: C25H38N7O18P3S <=> H2O: H2O + crotonyl-CoA: C25H36N7O17P3S  (CCO-CYTOSOL)

4. 3-hydroxyacyl CoA reductase
   crotonyl-CoA: C25H36N7O17P3S + a reduced electron-transfer flavoprotein: => butanoyl-CoA: C25H38N7O17P3S + an oxidized electron-transfer flavoprotein: + H+: H  (CCO-CYTOSOL)